Lysine metabolism in Streptococcus mutans NCTC 11060
Subsystem of AGORA2 Streptococcus mutans NCTC 11060, a genome-scale metabolic model of Streptococcus mutans NCTC 11060, version 2.01. It holds 11 reactions and 12 genes.

- N2-Acetyl-L-aminoadipyl-delta-phosphate + NADPH -> N2-Acetyl-L-aminoadipate semialdehyde + NADP+ + phosphate in the cytosol. Lysine biosynthesis AAA pathway 2/AcetylCoA to Lysine, encoded by WP_002264294.1 or D821_RS05255.
- H2O + Lysopine + NADP+ <-> H+ + L-lysine + NADPH + Pyruvate in the cytosol. N2-(D-1-carboxylethyl)-L-lysine:NADP+ oxidoreductase (L-lysine-forming), encoded by WP_002263447.1 or D821_RS00975.
- L-Aspartate 4-semialdehyde + Pyruvate <-> 4-hydroxy-tetrahydrodipicolinate + H2O + H+ in the cytosol. 4-hydroxy-tetrahydrodipicolinate synthase, encoded by 1257042.3.861.peg.
- 4-hydroxy-tetrahydrodipicolinate + H+ + NADH <-> H2O + NAD+ + 2,3,4,5-Tetrahydrodipicolinate in the cytosol. 4-hydroxy-tetrahydrodipicolinate reductase, encoded by 1257042.3.787.peg.
- L-glutamate + H2O + H+ + 2,3,4,5-Tetrahydrodipicolinate -> LL-2,6-Diaminoheptanedioate + 2-Oxoglutarate in the cytosol. L,L-diaminopimelate aminotransferase (irreversible), encoded by 1257042.3.248.peg.
- LL-2,6-Diaminoheptanedioate <-> meso-2,6-Diaminoheptanedioate in the cytosol. diaminopimelate epimerase (EC 5.1.1.7), encoded by WP_002271134.1.
- 2-Oxoglutarate + N6-Acetyl-LL-2,6-diaminoheptanedioate <-> N Acetyl L 2 amino 6 oxopimelate + L-glutamate in the cytosol. Acetyl-L,L-diaminopimelate aminotransferase (EC 2.6.1.-), encoded by 1257042.3.249.peg.
- H2O + NAD+ + L-saccharopinate(1-) <-> L-allysine + L-glutamate + H+ + NADH in the cytosol. N6-(L-1,3-Dicarboxypropyl)-L-lysine:NAD+ oxidoreductase, encoded by I6L88_RS03120.
- NAD+ + 2,3,4,5-Tetrahydrodipicolinate <-> 2,3-Dihydrodipicolinate + H+ + NADH in the cytosol. 2,3,4,5-Tetrahydrodipicolinate:NAD+ oxidoreductase, encoded by WP_002312491.1.
- 2,3-Dihydrodipicolinate + H+ + NADPH -> NADP+ + 2,3,4,5-Tetrahydrodipicolinate in the cytosol. dihydrodipicolinate reductase (NADPH) (EC 1.3.1.26), encoded by WP_002312491.1.
- H2O + N6-Acetyl-LL-2,6-diaminoheptanedioate -> LL-2,6-Diaminoheptanedioate + Acetate in the cytosol. N-acetyl-L,L-diaminopimelate deacetylase irreversible, encoded by D821_RS08215.